One subsystem of Path2Models BMID000000141862, a genome-scale metabolic model of Bacillus thuringiensis subsp. konkukian (strain 97-27): 26 reactions and 50 genes.
The model assigns no subsystems; reactions are grouped by the KEGG pathway of their KEGG reaction, so a group may be only a fragment of its pathway. Arrows are two-way because the pipeline did not curate directions.

- H(+) + oxalatosuccinate(3-) <-> CO(2) + 2-oxoglutarate in the intracellular. oxalosuccinate carboxy-lyase (2-oxoglutarate-forming) (EC 1.1.1.41, 1.1.1.42, 4.1.1.-), encoded by BT9727_4322.
- 2 H(+) + CO(2) + 2 reduced ferredoxin + succinyl-CoA(5-) <-> CoA + 2 oxidized ferredoxin + 2-oxoglutarate in the intracellular. 2-oxoglutarate:ferredoxin oxidoreductase (decarboxylating) (EC 1.2.7.3), encoded by BT9727_3514 or BT9727_3515 or BT9727_1157 or BT9727_1158 or BT9727_2536 or BT9727_3712 or BT9727_3906.
- 2 H(+) + 2-oxoglutarate + Thiamine diphosphate <-> CO(2) + 3-Carboxy-1-hydroxypropyl-ThPP in the intracellular. R00621 (EC 1.2.4.2), encoded by BT9727_1158 or BT9727_1157 or BT9727_2536 or BT9727_3514 or BT9727_3515 or BT9727_3712 or BT9727_3906.
- [Dihydrolipoyllysine-residue succinyltransferase] S-succinyldihydrolipoyllysine + Thiamine diphosphate <-> 3-Carboxy-1-hydroxypropyl-ThPP + Enzyme N6-(lipoyl)lysine in the intracellular. R03316 (EC 1.2.4.2), encoded by BT9727_1158 or BT9727_1157 or BT9727_2536 or BT9727_3514 or BT9727_3515 or BT9727_3712 or BT9727_3906.
- H(+) + [Dihydrolipoyllysine-residue acetyltransferase] S-acetyldihydrolipoyllysine + Thiamine diphosphate <-> 2-Hydroxyethyl-ThPP + Enzyme N6-(lipoyl)lysine in the intracellular. R03270 (EC 1.2.4.1), encoded by BT9727_2538 or BT9727_2539 or BT9727_3714 or BT9727_3715 or BT9727_2536 or BT9727_2537 or BT9727_3712 or BT9727_3713 or BT9727_3906.
- H(+) + H(+) + pyruvate + Thiamine diphosphate <-> CO(2) + 2-Hydroxyethyl-ThPP in the intracellular. pyruvate:thiamin diphosphate acetaldehydetransferase (decarboxylating) (EC 1.2.4.1, 2.2.1.6, 4.1.1.1), encoded by BT9727_2538 or BT9727_2539 or BT9727_3714 or BT9727_3715 or BT9727_0771 or BT9727_1281 or BT9727_1282 or BT9727_1691 or BT9727_1692 or BT9727_2536 or BT9727_2537 or BT9727_3712 or BT9727_3713 or BT9727_3906 or MetaCyc_GJID_2618_MONOMER or MetaCyc_GJID_2619_MONOMER or MetaCyc_GJID_3787_MONOMER or MetaCyc_GJID_3788_MONOMER or MetaCyc_GJID_4468_MONOMER.
- CO(2) + ADP + phosphoenolpyruvate <-> ATP + oxaloacetate in the intracellular. ATP:oxaloacetate carboxy-lyase (transphosphorylating;phosphoenolpyruvate-forming) (EC 4.1.1.49), encoded by BT9727_4501 or MetaCyc_GJID_4569_MONOMER.
- H2O + acetyl-CoA(4-) + oxaloacetate <-> H(+) + CoA + citrate in the intracellular. acetyl-CoA:oxaloacetate C-acetyltransferase (thioester-hydrolysing) (EC 2.3.3.1, 2.3.3.3, 4.1.3.7), encoded by BT9727_2125 or BT9727_4323 or MetaCyc_GJID_2206_MONOMER.
- H2O + cis-aconitate(3-) <-> citrate in the intracellular. citrate hydro-lyase (cis-aconitate-forming) (EC 4.2.1.3, 4.2.1.4), encoded by BT9727_3370 or MetaCyc_GJID_3446_MONOMER.
- CoA + citrate + ATP <-> acetyl-CoA(4-) + oxaloacetate + ADP + phosphate in the intracellular. acetyl-CoA:oxaloacetate C-acetyltransferase [(pro-S)-carboxymethyl-forming, ADP-phosphorylating] (EC 2.3.3.8, 4.1.3.6), encoded by BT9727_2125 or BT9727_4323.
- dihydrolipoylprotein + acetyl-CoA(4-) <-> CoA + [Dihydrolipoyllysine-residue acetyltransferase] S-acetyldihydrolipoyllysine in the intracellular. acetyl-CoA:enzyme N6-(dihydrolipoyl)lysine S-acetyltransferase (EC 2.3.1.12), encoded by BT9727_2537 or BT9727_3713 or BT9727_2536 or BT9727_2538 or BT9727_2539 or BT9727_3712 or BT9727_3714 or BT9727_3715 or BT9727_3906.
- H(+) + CO(2) + reduced ferredoxin + acetyl-CoA(4-) <-> CoA + oxidized ferredoxin + pyruvate in the intracellular. pyruvate:ferredoxin 2-oxidoreductase (CoA-acetylating) (EC 1.2.7.-, 1.2.7.1), encoded by BT9727_0424 or BT9727_2536 or BT9727_2537 or BT9727_2538 or BT9727_2539 or BT9727_3712 or BT9727_3713 or BT9727_3714 or BT9727_3715 or BT9727_3906 or MetaCyc_GJID_3589_MONOMER.
- pyruvate + ATP + bicarbonate <-> H(+) + oxaloacetate + ADP + phosphate in the intracellular. Pyruvate:carbon-dioxide ligase (ADP-forming) (EC 6.4.1.1), encoded by BT9727_3690 or MetaCyc_GJID_3763_MONOMER.
- H(+) + NADH(2-) + oxaloacetate <-> NAD(+) + (S)-malate in the intracellular. (S)-malate:NAD+ oxidoreductase (EC 1.1.1.299, 1.1.1.37, 1.1.1.38), encoded by BT9727_4321 or MetaCyc_GJID_4392_MONOMER or MetaCyc_GJID_4403_MONOMER.
- H2O + fumarate(2-) <-> (S)-malate in the intracellular. (S)-malate hydro-lyase (fumarate-forming) (EC 4.2.1.2), encoded by BT9727_0401 or BT9727_1617 or MetaCyc_GJID_461_MONOMER or MetaCyc_GJID_1703_MONOMER.
- H(+) + NADH(2-) + Enzyme N6-(lipoyl)lysine <-> dihydrolipoylprotein + NAD(+) in the intracellular. enzyme N6-(dihydrolipoyl)lysine:NAD+ oxidoreductase (EC 1.8.1.4), encoded by BT9727_2536 or BT9727_3712 or BT9727_3906 or BT9727_1157 or BT9727_1158 or BT9727_3514 or BT9727_3515 or BT9727_3903 or BT9727_3904 or BT9727_3905 or BT9727_2537 or BT9727_2538 or BT9727_2539 or BT9727_3713 or BT9727_3714 or BT9727_3715.
- dihydrolipoylprotein + succinyl-CoA(5-) <-> CoA + [Dihydrolipoyllysine-residue succinyltransferase] S-succinyldihydrolipoyllysine in the intracellular. succinyl-CoA:enzyme N6-(dihydrolipoyl)lysine S-succinyltransferase (EC 2.3.1.61), encoded by BT9727_1157 or BT9727_1158 or BT9727_2536 or BT9727_3514 or BT9727_3515 or BT9727_3712 or BT9727_3906.
- NAD(+) + isocitrate(3-) <-> NADH(2-) + CO(2) + 2-oxoglutarate in the intracellular. Isocitrate:NAD+ oxidoreductase (decarboxylating) (EC 1.1.1.286, 1.1.1.41), encoded by BT9727_4322.
- H(+) + oxaloacetate + GTP <-> CO(2) + GDP(2-) + phosphoenolpyruvate in the intracellular. GTP:oxaloacetate carboxy-lyase (adding GTP;phosphoenolpyruvate-forming) (EC 4.1.1.32), encoded by BT9727_4501.
- H(+) + CO(2) + phosphoenolpyruvate + IDP <-> ITP(3-) + oxaloacetate in the intracellular. ITP:oxaloacetate carboxy-lyase (adding ITP; phosphoenolpyruvate-forming) (EC 4.1.1.32, 4.1.1.49), encoded by BT9727_4501.
- H(+) + phosphate + IDP + succinyl-CoA(5-) <-> CoA + succinate(2-) + ITP(3-) in the intracellular. Succinate:CoA ligase (IDP-forming) (EC 6.2.1.4), encoded by BT9727_3576 or BT9727_3577.
- ADP + phosphate + succinyl-CoA(5-) <-> CoA + succinate(2-) + ATP in the intracellular. Succinate:CoA ligase (ADP-forming) (EC 6.2.1.4, 6.2.1.5), encoded by BT9727_3576 or BT9727_3577.
- H(+) + CoA + succinate(2-) + GTP <-> GDP(2-) + phosphate + succinyl-CoA(5-) in the intracellular. Succinate:CoA ligase (GDP-forming) (EC 6.2.1.4), encoded by BT9727_3576 or BT9727_3577.
- succinate(2-) + Ubiquinone <-> Ubiquinol + fumarate(2-) in the intracellular. Succinate:ubiquinone oxidoreductase (EC 1.3.5.1), encoded by BT9727_4251 or BT9727_4252 or BT9727_4253.
- H(+) + oxalatosuccinate(3-) + NADPH <-> NADP(+) + isocitrate(3-) in the intracellular. Isocitrate:NADP+ oxidoreductase (EC 1.1.1.42), encoded by BT9727_4322.
- H2O + cis-aconitate(3-) <-> isocitrate(3-) in the intracellular. isocitrate hydro-lyase (cis-aconitate-forming) (EC 4.2.1.3), encoded by BT9727_3370.

Genes: BT9727_2538, BT9727_2539, BT9727_3714, BT9727_3715, BT9727_0771, BT9727_1281, BT9727_1282, BT9727_1691, BT9727_1692, BT9727_2536, BT9727_2537, BT9727_3712, BT9727_3713, BT9727_3906, MetaCyc_GJID_2618_MONOMER, MetaCyc_GJID_2619_MONOMER, MetaCyc_GJID_3787_MONOMER, MetaCyc_GJID_3788_MONOMER, MetaCyc_GJID_4468_MONOMER, BT9727_1157, BT9727_1158, BT9727_3514, BT9727_3515, BT9727_3903, BT9727_3904, BT9727_3905, BT9727_4501, MetaCyc_GJID_4569_MONOMER, BT9727_3576, BT9727_3577, BT9727_4322, BT9727_0401, BT9727_1617, MetaCyc_GJID_461_MONOMER, MetaCyc_GJID_1703_MONOMER, BT9727_3370, MetaCyc_GJID_3446_MONOMER, BT9727_2125, BT9727_4323, MetaCyc_GJID_2206_MONOMER, BT9727_4321, MetaCyc_GJID_4392_MONOMER, MetaCyc_GJID_4403_MONOMER, BT9727_3690, MetaCyc_GJID_3763_MONOMER, BT9727_0424, MetaCyc_GJID_3589_MONOMER, BT9727_4251, BT9727_4252, BT9727_4253

Subsystem: Citrate cycle (TCA cycle)